AGORA2 Clostridium sordellii ATCC 9714: genome-scale metabolic model of Clostridium sordellii ATCC 9714 (version 2.01)
AGORA2 reconstructs the metabolism of human-associated microbes: drafts from KBase/ModelSEED refined with the DEMETER pipeline (Heinken et al. 2023, PMID 36658342).

The model has 1241 reactions, 1128 metabolites and 1298 genes. Metabolites by compartment: cytosol 979, extracellular space 149.

Subsystems (reactions, genes):
- Exchange/demand reaction: 161, 193
- Transport, extracellular: 158, 258
- Glycerophospholipid metabolism: 154, 41
- Fatty acid synthesis: 100, 9
- Cell wall biosynthesis: 52, 48
- Nucleotide interconversion: 48, 65
- Glycolysis/gluconeogenesis: 32, 72
- Vitamin B12 metabolism: 30, 33
- Arginine and proline metabolism: 26, 65
- Folate metabolism: 24, 32
- Pyrimidine synthesis: 23, 42
- Pyruvate metabolism: 22, 54
- Peptide metabolism: 18, 12
- Valine, leucine, and isoleucine metabolism: 17, 4
- Aminosugar metabolism: 17, 39
- Citric acid cycle: 15, 24
- Ubiquinone and other terpenoid-quinone biosynthesis: 15, 2
- Pentose phosphate pathway: 15, 27
- Propanoate metabolism: 14, 21
- Glycine, serine, alanine, and threonine metabolism: 14, 33
- Terpenoid backbone biosynthesis: 14, 19
- Phenylalanine metabolism: 13, 13
- Pyrimidine catabolism: 13, 20
- Fructose and mannose metabolism: 13, 28
- NAD metabolism: 13, 21
- Methionine and cysteine metabolism: 12, 21
- Purine catabolism: 11, 18
- Pentose and glucuronate interconversions: 11, 19
- Purine synthesis: 11, 18
- CoA synthesis: 10, 15
- Reactions with no subsystem: 10, 22
- Lysine metabolism: 9, 17
- Alanine and aspartate metabolism: 9, 31
- Vitamin B2 metabolism: 9, 16
- Glutamate metabolism: 8, 26
- Glyoxylate and dicarboxylate metabolism: 8, 10
- Butanoate metabolism: 7, 6
- Tryptophan metabolism: 7, 5
- Galactose metabolism: 7, 22
- Histidine metabolism: 7, 18
- Thiamine metabolism: 7, 15
- Starch and sucrose metabolism: 6, 14
- Urea cycle: 5, 10
- Biotin metabolism: 5, 10
- Heme synthesis: 5, 8
- Beta-alanine metabolism: 4, 15
- Nucleotide salvage pathway: 4, 7
- Glutathione metabolism: 4, 14
- Cholesterol metabolism: 4, 7
- Vitamin B6 metabolism: 4, 6
- Tyrosine metabolism: 3, 24
- Fatty acid oxidation: 3, 5
- Sulfur metabolism: 3, 17
- Plant polysaccharide degradation: 3, 2
- tRNA Charging: 2, 5
- Miscellaneous: 2, 2
- Unassigned: 2, 8
- ROS detoxification: 2, 6
- Ascorbate and aldarate metabolism: 1, 1
- Benzoate degradation: 1, 0
- Aminobenzoate degradation: 1, 2
- Tetrahydrobiopterin metabolism: 1, 3
- Lipopolysaccharide biosynthesis: 1, 1
- Taurine and hypotaurine metabolism: 1, 4
- Naphthalene degradation: 1, 2
- Oxidative phosphorylation: 1, 1
- Vitamin A metabolism: 1, 7
- Lipoate metabolism: 1, 1
- Carbon fixation in photosynthetic organisms: 1, 2
- Biosynthesis of siderophore group nonribosomal peptides: 1, 2
- Selenoamino acid metabolism: 1, 4
- Methane metabolism: 1, 1
- Others: 1, 2
- Bile acid synthesis: 1, 7

Biomass reaction biomass001: 0.0079397 10-Formyltetrahydrofolate + 0.0079397 2-Demethylmenaquinone 8 + 0.0079397 5-Methyltetrahydrofolate + 0.0079397 acyl carrier protein + 0.0018061 Peptidoglycan polymer (n subunits) + 0.0079397 Adenosylcobalamin + 0.0018061 Anteisoheptadecanoyllipoteichoic acid (n=24), linked, unsubstituted + 0.0018061 Anteisoheptadecanoyllipoteichoic acid (n=24), linked, N-acetyl-D-glucosamine + 0.0018061 Anteisoheptadecanoyllipoteichoic acid (n=24), linked, D-alanine substituted + 0.0018061 Anteisoheptadecanoyllipoteichoic acid (n=24), linked, glucose substituted + 0.26756 L-alanine + 0.0079397 S-Adenosyl-L-methionine + 0.1934 L-arginine + 0.14833 L-asparagine + 0.14833 L-aspartate + 41.2914 ATP + 0.0079397 calcium(2+) + 0.0079397 Chloride + 0.0085871 cardiolipin (tetraoctadecanoyl, n-C18:0) + 0.0085871 cardiolipin (14-methyl-hexadecanoyl, anteiso-C17) + 0.0085871 cardiolipin (15-methyl-hexadecanoyl, iso-C17) + 0.0079397 Coenzyme A + 0.0079397 Co2+ + 0.026124 CTP + 0.0079397 Cu2+ + 0.056954 L-cysteine + 0.019517 dATP + 0.0073627 dCTP + 0.0073627 dGTP + DNA replication + 0.019517 dTTP + 0.0079397 Flavin adenine dinucleotide oxidized + 0.0079397 Fe2+ + 0.0079397 Fe3+ + 0.26101 L-glutamine + 0.26101 L-glutamate + 0.40933 Glycine + 0.0018061 glycerol teichoic acid (n=45), linked, unsubstituted + 0.0018061 glycerol teichoic acid (n=45), linked, D-ala substituted + 0.0018061 glycerol teichoic acid (n=45), linked, glucose substituted + 0.0079397 Reduced glutathione + 0.042403 GTP + 41.257 proton + 0.081948 L-histidine + 0.0018061 Isoheptadecanoyllipoteichoic acid (n=24), linked, unsubstituted + 0.0018061 Isoheptadecanoyllipoteichoic acid (n=24), linked, N-acetyl-D-glucosamine + 0.0018061 Isoheptadecanoyllipoteichoic acid (n=24), linked, D-alanine substituted + 0.0018061 Isoheptadecanoyllipoteichoic acid (n=24), linked, glucose substituted + 0.27043 L-isoleucine + 0.0079397 potassium + 0.34746 L-leucine + 0.3237 L-lysine + 0.1135 L-methionine + 0.0079397 magnesium + 0.0079397 Mn2+ + 0.0079397 Menaquinone 8 + 0.0079397 Nicotinamide adenine dinucleotide + 0.0079397 Nicotinamide adenine dinucleotide phosphate + 0.0085871 phosphatidylethanolamine (dioctadecanoyl, n-C18:0) + 0.0085871 Phosphatidylethanolamine (14-methyl-hexadecanoyl, anteiso-C17) + 0.0085871 Phosphatidylethanolamine (15-methyl-hexadecanoyl, iso-C17) + 0.0085871 Phosphatidylglycerol (dioctadecanoyl, n-C18:0) + 0.0085871 Phosphatidylglycerol (14-methyl-hexadecanoyl, anteiso-C17) + 0.0085871 Phosphatidylglycerol (15-methyl-hexadecanoyl, iso-C17) + 0.17619 L-phenylalanine + 0.0079397 Protoheme + 0.16103 L-proline + Protein biosynthesis + 0.0079397 Putrescine + 0.0079397 Pyridoxal 5-phosphate + 0.0079397 Ubiquinone-8 + 0.0079397 Riboflavin + RNA transcription + 0.21675 L-serine + 0.0079397 Siroheme + 0.0079397 sulfate + 0.0079397 Spermidine + 0.0018061 Stearoyllipoteichoic acid (n=24), linked, unsubstituted + 0.0018061 Stearoyllipoteichoic acid (n=24), linked, N-acetyl-D-glucosamine + 0.0018061 Stearoyllipoteichoic acid (n=24), linked, D-alanine substituted + 0.0018061 Stearoyllipoteichoic acid (n=24), linked, glucose substituted + 0.0018061 minor teichoic acid (acetylgalactosamine glucose phosphate, n=30) + 0.001806 teichuronic acid (GlcA + GalNac, 45 repeating unit) + 0.0079397 5,6,7,8-Tetrahydrofolate + 0.0079397 Thiamine diphosphate + 0.18684 L-threonine + 0.054496 L-tryptophan + 0.11104 L-tyrosine + 0.0018061 Undecaprenyl diphosphate + 0.001806 UDP-D-glucuronate + 0.028225 UTP + 0.30772 L-valine + 0.0079397 Zinc => 0.0072242 Peptidoglycan polymer (n-1 subunits) + 41.257 ADP + 0.0079397 apoprotein + Produced biomass + 0.0079397 Cobinamide + 0.0079397 5,6-Dimethylbenzimidazole + 45.354 Water + 41.2491 hydrogenphosphate + 0.18491 Diphosphate